DL (cumbof/muODE): fatty acid elongation -- saturated
Organism: an organism or community that the file does not name
88 reactions and 5 genes.

1. Dodecanoyl-[acyl-carrier protein]:malonyl-CoA C-acyltransferase(decarboxylating, oxoacyl- and enoyl-reducing), EC 1.3.1.9
   H+ + NADH + (2E)-Dodecenoyl-[acp] → NAD + Dodecanoyl-ACP  (cytosol)
   Genes: CP102280_1_1060 or CP102280_1_2315

2. dodecanoyl-[acyl-carrier-protein]:malonyl-[acyl-carrier-protein] C-acyltransferase (decarboxylating), EC 2.3.1.179, 2.3.1.41
   H+ + Dodecanoyl-ACP + Malonyl-acyl-carrierprotein- → CO2 + 3-oxotetradecanoyl-acp + ACP  (cytosol)
   Genes: CP102280_1_1060 or CP102280_1_2312 or CP102280_1_2313 or CP102280_1_2317

3. (3R)-3-Hydroxytetradecanoyl-[acyl-carrier-protein]:NADP+ oxidoreductase, EC 1.1.1.100
   NADP + HMA ⇌ H+ + NADPH + 3-oxotetradecanoyl-acp  (cytosol)
   Genes: CP102280_1_1060 or CP102280_1_2313

4. (3R)-3-Hydroxybutanoyl-[acyl-carrier-protein] hydro-lyase, EC 4.2.1.59
   (R)-3-Hydroxybutanoyl-[acyl-carrier protein] → H2O + But-2-enoyl-[acyl-carrier protein]  (cytosol)

5. Butyryl-[acyl-carrier protein]:malonyl-CoA C-acyltransferase(decarboxylating, oxoacyl- and enoyl-reducing), EC 1.3.1.9
   H+ + NADH + But-2-enoyl-[acyl-carrier protein] → NAD + Butyryl-ACP  (cytosol)
   Genes: CP102280_1_1060 or CP102280_1_2315

6. butyryl-[acyl-carrier protein]:malonyl-[acyl-carrier-protein] C-acyltransferase (decarboxylating), EC 2.3.1.179, 2.3.1.41
   H+ + Butyryl-ACP + Malonyl-acyl-carrierprotein- → CO2 + 3-Oxohexanoyl-[acp] + ACP  (cytosol)
   Genes: CP102280_1_1060 or CP102280_1_2312 or CP102280_1_2313 or CP102280_1_2317

7. (3R)-3-Hydroxyhexanoyl-[acyl-carrier-protein]:NADP+ oxidoreductase, EC 1.1.1.100
   NADP + D-3-Hydroxyhexanoyl-[acp] ⇌ H+ + NADPH + 3-Oxohexanoyl-[acp]  (cytosol)
   Genes: CP102280_1_1060 or CP102280_1_2313

8. Butyryl-[acyl-carrier protein]:malonyl-CoA C-acyltransferase(decarboxylating, oxoacyl- and enoyl-reducing and thioester-hydrolysing), EC 1.3.1.10, 1.3.1.104, 1.3.1.39
   H+ + NADPH + But-2-enoyl-[acyl-carrier protein] → NADP + Butyryl-ACP  (cytosol)
   Genes: CP102280_1_2315

9. 3-hydroxyacyl-[acyl-carrier-protein] dehydratase (n-C4:0), EC 4.2.1.59
   (R)-3-Hydroxyacyl-[acyl-carrier protein] ⇌ H2O + But-2-enoyl-[acyl-carrier protein]  (cytosol)

10. (3R)-3-Hydroxybutanoyl-[acyl-carrier-protein] hydro-lyase, EC 2.3.1.85, 2.3.1.86
   D-3-Hydroxyhexanoyl-[acp] ⇌ H2O + (2E)-Hexenoyl-[acp]  (cytosol)
   Genes: CP102280_1_1060 or CP102280_1_2313

11. Hexanoyl-[acyl-carrier protein]:malonyl-CoA C-acyltransferase(decarboxylating, oxoacyl- and enoyl-reducing), EC 1.3.1.9
   H+ + NADH + (2E)-Hexenoyl-[acp] → NAD + Hexanoyl-ACP  (cytosol)
   Genes: CP102280_1_1060 or CP102280_1_2315

12. hexanoyl-[acyl-carrier protein]:malonyl-[acyl-carrier-protein] C-acyltransferase (decarboxylating), EC 2.3.1.179, 2.3.1.41
   H+ + Hexanoyl-ACP + Malonyl-acyl-carrierprotein- → CO2 + 3-oxooctanoyl-acp + ACP  (cytosol)
   Genes: CP102280_1_1060 or CP102280_1_2312 or CP102280_1_2313 or CP102280_1_2317

13. (3R)-3-Hydroxyoctanoyl-[acyl-carrier-protein]:NADP+ oxidoreductase, EC 1.1.1.100
   NADP + (R)-3-Hydroxyoctanoyl-[acyl-carrier protein] ⇌ H+ + NADPH + 3-oxooctanoyl-acp  (cytosol)
   Genes: CP102280_1_1060 or CP102280_1_2313

14. Hexanoyl-[acyl-carrier protein]:oxoacyl- and enoyl-reducing and thioester-hydrolysing), EC 2.3.1.85, 2.3.1.86
   H+ + NADPH + (2E)-Hexenoyl-[acp] → NADP + Hexanoyl-ACP  (cytosol)
   Genes: CP102280_1_1060 or CP102280_1_2315

15. (3R)-3-Hydroxypalmitoyl-[acyl-carrier-protein] hydro-lyase, EC 2.3.1.85, 2.3.1.86
   R-3-hydroxypalmitoyl-acyl-carrierprotein- ⇌ H2O + (2E)-Hexadecenoyl-[acp]  (cytosol)
   Genes: CP102280_1_1060 or CP102280_1_2313

16. Hexadecanoyl-[acyl-carrier protein]:malonyl-CoA C-acyltransferase(decarboxylating, oxoacyl- and enoyl-reducing), EC 1.3.1.9
   H+ + NADH + (2E)-Hexadecenoyl-[acp] → NAD + hexadecanoyl-acp  (cytosol)
   Genes: CP102280_1_1060 or CP102280_1_2315

17. Hexadecanoyl-[acyl-carrier protein:malonyl-CoA C-acyltransferase(decarboxylating, oxoacyl- and enoyl-reducing and thioester-hydrolysing), EC 2.3.1.85, 2.3.1.86
   H+ + NADPH + (2E)-Hexadecenoyl-[acp] → NADP + hexadecanoyl-acp  (cytosol)
   Genes: CP102280_1_1060 or CP102280_1_2315

18. trans hexadecenoyl-[acp] reductase, EC 1.3.1.9
   H+ + NADH + (2E)-Hexadecenoyl-[acp] → NAD + Palmitoyl-ACP  (cytosol)
   Genes: CP102280_1_2315

19. 3-oxoacyl-[acyl-carrier-protein] synthase (n-C18:0), EC 2.3.1.179, 2.3.1.41
   H+ + Malonyl-acyl-carrierprotein- + Palmitoyl-ACP → CO2 + ACP + 3-Oxooctadecanoyl-[acyl-carrier protein]  (cytosol)
   Genes: CP102280_1_2312

20. 3-oxoacyl-[acyl-carrier-protein] reductase (n-C18:0), EC 1.1.1.100
   H+ + NADPH + 3-Oxooctadecanoyl-[acyl-carrier protein] ⇌ NADP + R-3-Hydroxyoctadecanoyl-acyl-carrierprotein-  (cytosol)
   Genes: CP102280_1_2313

21. 3-hydroxyacyl-[acyl-carrier-protein] dehydratase (n-C18:0), EC 4.2.1.59
   R-3-Hydroxyoctadecanoyl-acyl-carrierprotein- → H2O + trans-octadec-2-enoyl-[acyl-carrier protein]  (cytosol)

22. trans hexadecenoyl-[acp] reductase (NADPH, B-specific), EC 1.3.1.10, 1.3.1.104, 1.3.1.39
   H+ + NADPH + (2E)-Hexadecenoyl-[acp] ⇌ NADP + Palmitoyl-ACP  (cytosol)
   Genes: CP102280_1_2315

23. (3R)-3-Hydroxybutanoyl-[acyl-carrier-protein] hydro-lyase, EC 2.3.1.85, 2.3.1.86
   (R)-3-Hydroxyoctanoyl-[acyl-carrier protein] → H2O + (2E)-Octenoyl-[acp]  (cytosol)
   Genes: CP102280_1_1060 or CP102280_1_2313

24. Octanoyl-[acyl-carrier protein]:malonyl-CoA C-acyltransferase(decarboxylating, oxoacyl- and enoyl-reducing), EC 1.3.1.9
   H+ + NADH + (2E)-Octenoyl-[acp] → NAD + Octanoyl-ACP  (cytosol)
   Genes: CP102280_1_1060 or CP102280_1_2315

25. Octanoyl-[acyl-carrier protein]:malonyl-[acyl-carrier-protein] C-acyltransferase (decarboxylating), EC 2.3.1.179, 2.3.1.41
   H+ + Octanoyl-ACP + Malonyl-acyl-carrierprotein- → CO2 + 3-oxodecanoyl-acp + ACP  (cytosol)
   Genes: CP102280_1_1060 or CP102280_1_2312 or CP102280_1_2313 or CP102280_1_2317

26. (3R)-3-Hydroxydecanoyl-[acyl-carrier-protein]:NADP+ oxidoreductase, EC 1.1.1.100
   H+ + NADPH + 3-oxodecanoyl-acp → NADP + (R)-3-Hydroxydecanoyl-[acyl-carrier protein]  (cytosol)
   Genes: CP102280_1_1060 or CP102280_1_2313

27. (3R)-3-Hydroxybutanoyl-[acyl-carrier-protein] hydro-lyase, EC 2.3.1.85, 2.3.1.86
   (R)-3-Hydroxydecanoyl-[acyl-carrier protein] ⇌ H2O + (2E)-Decenoyl-[acp]  (cytosol)
   Genes: CP102280_1_1060 or CP102280_1_2313

28. Decanoyl-[acyl-carrier protein]:malonyl-CoA C-acyltransferase(decarboxylating, oxoacyl- and enoyl-reducing), EC 1.3.1.9
   H+ + NADH + (2E)-Decenoyl-[acp] → NAD + Decanoyl-ACP  (cytosol)
   Genes: CP102280_1_1060 or CP102280_1_2315

29. Decanoyl-[acyl-carrier protein]:malonyl-[acyl-carrier-protein] C-acyltransferase (decarboxylating), EC 2.3.1.179, 2.3.1.41
   H+ + Decanoyl-ACP + Malonyl-acyl-carrierprotein- → CO2 + 3-oxododecanoyl-acp + ACP  (cytosol)
   Genes: CP102280_1_1060 or CP102280_1_2312 or CP102280_1_2313 or CP102280_1_2317

30. (3R)-3-Hydroxydodecanoyl-[acyl-carrier-protein]:NADP+ oxidoreductase, EC 1.1.1.100
   NADP + D-3-Hydroxydodecanoyl-[acp] ⇌ H+ + NADPH + 3-oxododecanoyl-acp  (cytosol)
   Genes: CP102280_1_1060 or CP102280_1_2313

31. Decanoyl-[acyl-carrier protein]:malonyl-CoA C-acyltransferase(decarboxylating, oxoacyl- and enoyl-reducing and thioester-hydrolysing), EC 2.3.1.85, 2.3.1.86
   H+ + NADPH + (2E)-Decenoyl-[acp] → NADP + Decanoyl-ACP  (cytosol)
   Genes: CP102280_1_1060 or CP102280_1_2315

32. Octanoyl-[acyl-carrier protein]:malonyl-CoA C-acyltransferase(decarboxylating, oxoacyl- and enoyl-reducing and thioester-hydrolysing), EC 2.3.1.85, 2.3.1.86
   H+ + NADPH + (2E)-Octenoyl-[acp] → NADP + Octanoyl-ACP  (cytosol)
   Genes: CP102280_1_1060 or CP102280_1_2315

33. (3R)-3-Hydroxypalmitoyl-[acyl-carrier-protein] hydro-lyase, EC 2.3.1.85, 2.3.1.86
   HMA ⇌ H2O + (2E)-Tetradecenoyl-[acp]  (cytosol)
   Genes: CP102280_1_1060 or CP102280_1_2313

34. Tetradecanoyl-[acyl-carrier protein]:malonyl-CoA C-acyltransferase(decarboxylating, oxoacyl- and enoyl-reducing), EC 1.3.1.9
   H+ + NADH + (2E)-Tetradecenoyl-[acp] → NAD + Myristoyl-ACP  (cytosol)
   Genes: CP102280_1_1060 or CP102280_1_2315

35. Tetradecanoyl-[acyl-carrier protein]:malonyl-[acyl-carrier-protein] C-acyltransferase (decarboxylating), EC 2.3.1.179, 2.3.1.41
   H+ + Myristoyl-ACP + Malonyl-acyl-carrierprotein- → CO2 + 3-oxohexadecanoyl-acp + ACP  (cytosol)
   Genes: CP102280_1_1060 or CP102280_1_2312 or CP102280_1_2313 or CP102280_1_2317

36. (3R)-3-Hydroxypalmitoyl-[acyl-carrier-protein]:NADP+ oxidoreductase, EC 1.1.1.100
   NADP + R-3-hydroxypalmitoyl-acyl-carrierprotein- ⇌ H+ + NADPH + 3-oxohexadecanoyl-acp  (cytosol)
   Genes: CP102280_1_1060 or CP102280_1_2313

37. Tetradecanoyl-[acyl-carrier protein]:malonyl-CoA C-acyltransferase(decarboxylating, oxoacyl- and enoyl-reducing and thioester-hydrolysing), EC 2.3.1.85, 2.3.1.86
   H+ + NADPH + (2E)-Tetradecenoyl-[acp] → NADP + Myristoyl-ACP  (cytosol)
   Genes: CP102280_1_1060 or CP102280_1_2315

38. (3R)-3-Hydroxybutanoyl-[acyl-carrier protein]:NADP+ oxidoreductase, EC 1.1.1.100
   NADP + (R)-3-Hydroxybutanoyl-[acyl-carrier protein] ⇌ H+ + NADPH + Acetoacetyl-ACP  (cytosol)
   Genes: CP102280_1_1060 or CP102280_1_2313

39. Acyl-[acyl-carrier-protein]:malonyl-[acyl-carrier-protein] C-acyltransferase (decarboxylating), EC 2.3.1.179, 2.3.1.41
   H+ + Malonyl-acyl-carrierprotein- + Acetyl-ACP → CO2 + Acetoacetyl-ACP + ACP  (cytosol)
   Genes: CP102280_1_1060 or CP102280_1_2312 or CP102280_1_2313 or CP102280_1_2317

40. Dodecanoyl-[acyl-carrier protein]: malonyl-CoA C-acyltransferase(decarboxylating, oxoacyl- and enoyl-reducing and thioester-hydrolysing), EC 2.3.1.85, 2.3.1.86
   H+ + NADPH + (2E)-Dodecenoyl-[acp] → NADP + Dodecanoyl-ACP  (cytosol)
   Genes: CP102280_1_1060 or CP102280_1_2315

41. 4-methyl-3-oxo-hexanoyl-ACP:NADP+ oxidoreductase, EC 1.1.1.100
   H+ + NADPH + 4-methyl-3-oxo-hexanoyl-ACP ⇌ NADP + 4-methyl-3-hydroxy-hexanoyl-ACP  (cytosol)
   Genes: CP102280_1_2313

42. 6-methyl-3-oxo-octanoyl-ACP:NADP+ oxidoreductase, EC 1.1.1.100
   H+ + NADPH + 6-methyl-3-oxo-octanoyl-ACP ⇌ NADP + 6-methyl-3-hydroxy-octanoyl-ACP  (cytosol)
   Genes: CP102280_1_2313

43. 8-methyl-3-oxo-decanoyl-ACP:NADP+ oxidoreductase, EC 1.1.1.100
   H+ + NADPH + 8-methyl-3-oxo-decanoyl-ACP ⇌ NADP + 8-methyl-3-hydroxy-decanoyl-ACP  (cytosol)
   Genes: CP102280_1_2313

44. 10-methyl-3-oxo-dodecanoyl-ACP:NADP+ oxidoreductase, EC 1.1.1.100
   H+ + NADPH + 10-methyl-3-oxo-dodecanoyl-ACP ⇌ NADP + 10-methyl-3-hydroxy-dodecanoyl-ACP  (cytosol)
   Genes: CP102280_1_2313

45. 12-methyl-3-oxo-tetra-decanoyl-ACP:NADP+ oxidoreductase, EC 1.1.1.100
   H+ + NADPH + 12-methyl-3-oxo-tetra-decanoyl-ACP ⇌ NADP + 12-methyl-3-hydroxy-tetra-decanoyl-ACP  (cytosol)
   Genes: CP102280_1_2313

46. 14-methyl-3-oxo-hexa-decanoyl-ACP:NADP+ oxidoreductase, EC 1.1.1.100
   H+ + NADPH + 14-methyl-3-oxo-hexa-decanoyl-ACP ⇌ NADP + 14-methyl-3-hydroxy-hexa-decanoyl-ACP  (cytosol)
   Genes: CP102280_1_2313

47. 5-methyl-3-oxo-hexanoyl-ACP:NADP+ oxidoreductase, EC 1.1.1.100
   H+ + NADPH + 5-methyl-3-oxo-hexanoyl-ACP ⇌ NADP + 5-methyl-3-hydroxy-hexanoyl-ACP  (cytosol)
   Genes: CP102280_1_2313

48. 7-methyl-3-oxo-octanoyl-ACP:NADP+ oxidoreductase, EC 1.1.1.100
   H+ + NADPH + 7-methyl-3-oxo-octanoyl-ACP ⇌ NADP + 7-methyl-3-hydroxy-octanoyl-ACP  (cytosol)
   Genes: CP102280_1_2313

49. 9-methyl-3-oxo-decanoyl-ACP:NADP+ oxidoreductase, EC 1.1.1.100
   H+ + NADPH + 9-methyl-3-oxo-decanoyl-ACP ⇌ NADP + 9-methyl-3-hydroxy-decanoyl-ACP  (cytosol)
   Genes: CP102280_1_2313

50. 11-methyl-3-oxo-dodecanoyl-ACP:NADP+ oxidoreductase, EC 1.1.1.100
   H+ + NADPH + 11-methyl-3-oxo-dodecanoyl-ACP ⇌ NADP + 11-methyl-3-hydroxy-dodecanoyl-ACP  (cytosol)
   Genes: CP102280_1_2313

51. 13-methyl-3-oxo-tetra-decanoyl-ACP:NADP+ oxidoreductase, EC 1.1.1.100
   H+ + NADPH + 13-methyl-3-oxo-tetra-decanoyl-ACP ⇌ NADP + 13-methyl-3-hydroxy-tetra-decanoyl-ACP  (cytosol)
   Genes: CP102280_1_2313

52. 15-methyl-3-oxo-hexa-decanoyl-ACP:NADP+ oxidoreductase, EC 1.1.1.100
   H+ + NADPH + 15-methyl-3-oxo-hexa-decanoyl-ACP ⇌ NADP + 15-methyl-3-hydroxy-hexa-decanoyl-ACP  (cytosol)
   Genes: CP102280_1_2313

53. 4-methyl-3-oxo-pentanoyl-ACP:NADP+ oxidoreductase, EC 1.1.1.100
   H+ + NADPH + 4-methyl-3-oxo-pentanoyl-ACP ⇌ NADP + 4-methyl-3-hydroxy-pentanoyl-ACP  (cytosol)
   Genes: CP102280_1_2313

54. 6-methyl-3-oxo-heptanoyl-ACP:NADP+ oxidoreductase, EC 1.1.1.100
   H+ + NADPH + 6-methyl-3-oxo-heptanoyl-ACP ⇌ NADP + 6-methyl-3-hydroxy-heptanoyl-ACP  (cytosol)
   Genes: CP102280_1_2313

55. 8-methyl-3-oxo-nonanoyl-ACP:NADP+ oxidoreductase, EC 1.1.1.100
   H+ + NADPH + 8-methyl-3-oxo-nonanoyl-ACP ⇌ NADP + 8-methyl-3-hydroxy-nonanoyl-ACP  (cytosol)
   Genes: CP102280_1_2313

56. 10-methyl-3-oxo-undecanoyl-ACP:NADP+ oxidoreductase, EC 1.1.1.100
   H+ + NADPH + 10-methyl-3-oxo-undecanoyl-ACP ⇌ NADP + 10-methyl-3-hydroxy-undecanoyl-ACP  (cytosol)
   Genes: CP102280_1_2313

57. 12-methyl-3-oxo-tridecanoyl-ACP:NADP+ oxidoreductase, EC 1.1.1.100
   H+ + NADPH + 12-methyl-3-oxo-tridecanoyl-ACP ⇌ NADP + 12-methyl-3-hydroxy-tridecanoyl-ACP  (cytosol)
   Genes: CP102280_1_2313

58. 14-methyl-3-oxo-pentadecanoyl-ACP:NADP+ oxidoreductase, EC 1.1.1.100
   H+ + NADPH + 14-methyl-3-oxo-pentadecanoyl-ACP ⇌ NADP + 14-methyl-3-hydroxy-pentadecanoyl-ACP  (cytosol)
   Genes: CP102280_1_2313

59. 3-Hydroxyoctodecanoyl-ACP:NADP+ oxidoreductase, EC 1.1.1.100
   H+ + NADPH + 3-Oxooctodecanoyl-ACP ⇌ NADP + 3-Hydroxyoctodecanoyl-ACP  (cytosol)
   Genes: CP102280_1_2313

60. acyl-[acyl-carrier-protein]:NAD+ oxidoreductase, EC 1.3.1.9
   H+ + NADH + trans-2,3-Dehydroacyl-[acyl-carrier protein] → NAD + Acyl-[acyl-carrier protein]  (cytosol)
   Genes: CP102280_1_2315

61. Acyl-[acyl-carrier protein]:NADP+ oxidoreductase (A-specific), EC 1.3.1.10, 1.3.1.104, 1.3.1.39
   H+ + NADPH + trans-2,3-Dehydroacyl-[acyl-carrier protein] → NADP + Acyl-[acyl-carrier protein]  (cytosol)
   Genes: CP102280_1_2315

62. (3R)-3-Hydroxypalmitoyl-[acyl-carrier protein] hydro-lyase, EC 4.2.1.59
   R-3-hydroxypalmitoyl-acyl-carrierprotein- ⇌ H2O + 2-Hexadecenoyl-[acyl-carrier protein]  (cytosol)

63. rxn07579, EC 1.3.1.9
   H+ + NADH + (2E)-Octadecenoyl-[acp] → NAD + Stearoyl-[acyl-carrier protein]  (cytosol)
   Genes: CP102280_1_2315

64. 3-oxoacyl-[acyl-carrier-protein] synthase (n-C12:1), EC 2.3.1.179, 2.3.1.41
   H+ + Malonyl-acyl-carrierprotein- + cis-dec-3-enoyl-[acyl-carrier protein] → CO2 + ACP + 3-oxo-cis-dodec-5-enoyl-[acyl-carrier protein]  (cytosol)
   Genes: CP102280_1_2312

65. 3-oxoacyl-[acyl-carrier-protein] reductase (n-C12:1), EC 1.1.1.100
   H+ + NADPH + 3-oxo-cis-dodec-5-enoyl-[acyl-carrier protein] ⇌ NADP + (R)-3-hydroxy-cis-dodec-5-enoyl-[acyl-carrier protein]  (cytosol)
   Genes: CP102280_1_2313

66. 3-hydroxyacyl-[acyl-carrier-protein] dehydratase (n-C12:1), EC 4.2.1.59
   (R)-3-hydroxy-cis-dodec-5-enoyl-[acyl-carrier protein] → H2O + trans-3-cis-5-dodecenoyl-[acyl-carrier protein]  (cytosol)

67. enoyl-[acyl-carrier-protein] reductase (NADH) (n-C12:1), EC 1.3.1.9
   H+ + NADH + trans-3-cis-5-dodecenoyl-[acyl-carrier protein] ⇌ NAD + cis-dodec-5-enoyl-[acyl-carrier protein]  (cytosol)
   Genes: CP102280_1_2315

68. 3-oxoacyl-[acyl-carrier-protein] synthase (n-C14:1), EC 2.3.1.179, 2.3.1.41
   H+ + Malonyl-acyl-carrierprotein- + cis-dodec-5-enoyl-[acyl-carrier protein] → CO2 + ACP + 3-oxo-cis-myristol-7-eoyl-[acyl-carrier protein]  (cytosol)
   Genes: CP102280_1_2312

69. 3-oxoacyl-[acyl-carrier-protein] reductase (n-C14:1), EC 1.1.1.100
   H+ + NADPH + 3-oxo-cis-myristol-7-eoyl-[acyl-carrier protein] ⇌ NADP + (R)-3-hydroxy-cis-myristol-7-eoyl-[acyl-carrier protein]  (cytosol)
   Genes: CP102280_1_2313

70. 3-hydroxyacyl-[acyl-carrier-protein] dehydratase (n-C14:1), EC 4.2.1.59
   (R)-3-hydroxy-cis-myristol-7-eoyl-[acyl-carrier protein] → H2O + trans-3-cis-7-myristoleoyl-[acyl-carrier protein]  (cytosol)

71. enoyl-[acyl-carrier-protein] reductase (NADH) (n-C14:1), EC 1.3.1.9
   H+ + NADH + trans-3-cis-7-myristoleoyl-[acyl-carrier protein] ⇌ NAD + Tetradecenoyl-ACP  (cytosol)
   Genes: CP102280_1_2315

72. 3-oxoacyl-[acyl-carrier-protein] synthase (n-C16:1), EC 2.3.1.179, 2.3.1.41
   H+ + Malonyl-acyl-carrierprotein- + Tetradecenoyl-ACP → CO2 + ACP + 3-oxo-cis-palm-9-eoyl-[acyl-carrier protein]  (cytosol)
   Genes: CP102280_1_2312

73. 3-oxoacyl-[acyl-carrier-protein] reductase (n-C16:1), EC 1.1.1.100
   H+ + NADPH + 3-oxo-cis-palm-9-eoyl-[acyl-carrier protein] ⇌ NADP + (R)-3-hydroxy-cis-palm-9-eoyl-[acyl-carrier protein]  (cytosol)
   Genes: CP102280_1_2313

74. 3-hydroxyacyl-[acyl-carrier-protein] dehydratase (n-C16:1), EC 4.2.1.59
   (R)-3-hydroxy-cis-palm-9-eoyl-[acyl-carrier protein] → H2O + trans-3-cis-9-palmitoleoyl-[acyl-carrier protein]  (cytosol)

75. enoyl-[acyl-carrier-protein] reductase (NADH) (n-C16:1), EC 1.3.1.9
   H+ + NADH + trans-3-cis-9-palmitoleoyl-[acyl-carrier protein] ⇌ NAD + Hexadecenoyl-ACP  (cytosol)
   Genes: CP102280_1_2315

76. 3-oxoacyl-[acyl-carrier-protein] synthase (n-C18:1), EC 2.3.1.179, 2.3.1.41
   H+ + Malonyl-acyl-carrierprotein- + Hexadecenoyl-ACP → CO2 + ACP + 3-oxo-cis-vacc-11-enoyl-[acyl-carrier protein]  (cytosol)
   Genes: CP102280_1_2312

77. 3-oxoacyl-[acyl-carrier-protein] reductase (n-C18:1), EC 1.1.1.100
   H+ + NADPH + 3-oxo-cis-vacc-11-enoyl-[acyl-carrier protein] ⇌ NADP + (R)-3-hydroxy-cis-vacc-11-enoyl-[acyl-carrier protein]  (cytosol)
   Genes: CP102280_1_2313

78. 3-hydroxyacyl-[acyl-carrier-protein] dehydratase (n-C18:1), EC 4.2.1.59
   (R)-3-hydroxy-cis-vacc-11-enoyl-[acyl-carrier protein] → H2O + trans-3-cis-11-vacceoyl-[acyl-carrier protein]  (cytosol)

79. enoyl-[acyl-carrier-protein] reductase (NADH) (n-C18:1), EC 1.3.1.9
   H+ + NADH + trans-3-cis-11-vacceoyl-[acyl-carrier protein] ⇌ NAD + Octadecenoyl-ACP  (cytosol)
   Genes: CP102280_1_2315

80. enoyl-[acyl-carrier-protein] reductase (NADPH) (n-C18:1), EC 1.3.1.10, 1.3.1.104, 1.3.1.39
   H+ + NADPH + trans-3-cis-11-vacceoyl-[acyl-carrier protein] ⇌ NADP + Octadecenoyl-ACP  (cytosol)
   Genes: CP102280_1_2315

81. enoyl-[acyl-carrier-protein] reductase (NADPH) (n-C16:1), EC 1.3.1.10, 1.3.1.104, 1.3.1.39
   H+ + NADPH + trans-3-cis-9-palmitoleoyl-[acyl-carrier protein] ⇌ NADP + Hexadecenoyl-ACP  (cytosol)
   Genes: CP102280_1_2315

82. enoyl-[acyl-carrier-protein] reductase (NADPH) (n-C14:1), EC 1.3.1.10, 1.3.1.104, 1.3.1.39
   H+ + NADPH + trans-3-cis-7-myristoleoyl-[acyl-carrier protein] ⇌ NADP + Tetradecenoyl-ACP  (cytosol)
   Genes: CP102280_1_2315

83. enoyl-[acyl-carrier-protein] reductase (NADPH) (n-C12:1), EC 1.3.1.10, 1.3.1.104, 1.3.1.39
   H+ + NADPH + trans-3-cis-5-dodecenoyl-[acyl-carrier protein] ⇌ NADP + cis-dodec-5-enoyl-[acyl-carrier protein]  (cytosol)
   Genes: CP102280_1_2315

84. b-ketoacyl synthetase (Iso-C14:0), EC 2.3.1.179, 2.3.1.41
   12 H+ + 8 NADPH + 4 Malonyl-acyl-carrierprotein- + Iso-C6:0 ACP → 4 H2O + 4 CO2 + 8 NADP + 4 ACP + Iso-C14:0 ACP  (cytosol)
   Genes: CP102280_1_2312

85. b-ketoacyl synthetase (Iso-C15:0), EC 2.3.1.179, 2.3.1.41
   12 H+ + 8 NADPH + 4 Malonyl-acyl-carrierprotein- + Iso-C7:0 ACP → 4 H2O + 4 CO2 + 8 NADP + 4 ACP + iso-C15:0 ACP  (cytosol)
   Genes: CP102280_1_2312

86. b-ketoacyl synthetase (C15:0), EC 2.3.1.179, 2.3.1.41
   15 H+ + 10 NADPH + 5 Malonyl-acyl-carrierprotein- + Fatty Acid (n-C5:0 ACP) → 5 H2O + 5 CO2 + 10 NADP + 5 ACP + pentadecanoyl-ACP (n-C15:0ACP)  (cytosol)
   Genes: CP102280_1_2312

87. b-ketoacyl synthetase (Iso-C16:0), EC 2.3.1.179, 2.3.1.41
   15 H+ + 10 NADPH + 5 Malonyl-acyl-carrierprotein- + Iso-C6:0 ACP → 5 H2O + 5 CO2 + 10 NADP + 5 ACP + Iso-C16:0 ACP  (cytosol)
   Genes: CP102280_1_2312

88. b-ketoacyl synthetase (C17:0), EC 2.3.1.179, 2.3.1.41
   18 H+ + 12 NADPH + 6 Malonyl-acyl-carrierprotein- + Fatty Acid (n-C5:0 ACP) → 6 H2O + 6 CO2 + 12 NADP + 6 ACP + heptadecanoyl-ACP (n-C17:0ACP)  (cytosol)
   Genes: CP102280_1_2312